Folate metabolism in Enterococcus faecalis B1249
Subsystem of AGORA2 Enterococcus faecalis B1249, a genome-scale metabolic model of Enterococcus faecalis B1249, version 2.01. It holds 22 reactions and 17 genes.

1. 4-amino-4-deoxychorismate synthase, EC 2.6.1.85
   chorismate + L-glutamine → 4-amino-4-deoxychorismate + L-glutamate  (cytosol)

2. 4-aminobenzoate synthase, EC 4.1.3.38
   4-amino-4-deoxychorismate → 4-Aminobenzoate + H+ + Pyruvate  (cytosol)

3. dihydropteroate synthase, EC 2.5.1.15
   2-Amino-4-hydroxy-6-hydroxymethyl-7,8-dihydropteridine + 4-Aminobenzoate → Dihydropteroate + H2O  (cytosol)
   Genes: SO3_RS05440

4. dihydrofolate synthase, EC 6.3.2.12
   ATP + Dihydropteroate + L-glutamate → ADP + 7,8-Dihydrofolate + H+ + phosphate  (cytosol)
   Genes: 1157380.3.3007_11_19.peg

5. dihydrofolate reductase, EC 1.5.1.3
   7,8-Dihydrofolate + NADP+ ⇌ Folate + NADPH  (cytosol)
   Genes: SO3_RS08575 or SO3_RS13995

6. Dihydrofolate Reductase, EC 1.5.1.3
   7,8-Dihydrofolate + H+ + NADPH ⇌ NADP+ + 5,6,7,8-Tetrahydrofolate  (cytosol)
   Genes: 1157380.3.1829_12.peg or 1157380.3.3220_12.peg or 1157380.3.591_12.peg

7. TetrahydrofolateL-glutamate gamma-ligase (ADP-forming), EC 6.3.2.17
   ATP + L-glutamate + 5,6,7,8-Tetrahydrofolate → ADP + H+ + phosphate + Tetrahydrofolyl-[Glu](2)  (cytosol)
   Genes: 1157380.3.3007_11_19.peg

8. Formate-Tetrahydrofolate Ligase, EC 6.3.2.17
   ATP + Formate + 5,6,7,8-Tetrahydrofolate → 10-Formyltetrahydrofolate + ADP + phosphate  (cytosol)
   Genes: SO3_RS14695

9. Folylpolyglutamate Synthetase (10Fthf), EC 6.3.2.17
   10-Formyltetrahydrofolate + ATP + 4 L-glutamate → 10-formyltetrahydrofolate-[Glu](5) + ADP + 3 H2O + H+ + phosphate  (cytosol)
   Genes: SO3_RS19990 and SO3_RS19990

10. Methenyltetrahydrofolate Cyclohydrolase, EC 3.5.4.9
   H2O + 5,10-Methenyltetrahydrofolate ⇌ 10-Formyltetrahydrofolate + H+  (cytosol)
   Genes: SO3_RS14695 or (SO3_RS11015 and SO3_RS11015)

11. dihydropteroate synthase, EC 2.5.1.15
   2-Amino-4-hydroxy-6-hydroxymethyl-7,8-dihydropteridine diphosphate + 4-Aminobenzoate → Dihydropteroate + Diphosphate  (cytosol)
   Genes: 1157380.3.288.peg

12. alkaline phosphatase (Dihydroneopterin), EC 3.1.3.1
   7,8-dihydroneopterin 3-triphosphate(4-) + 3 H2O → Dihydroneopterin + 2 H+ + 3 phosphate  (cytosol)
   Genes: SO3_RS04095

13. dihydroneopterin aldolase, EC 4.1.2.25
   Dihydroneopterin → 2-Amino-4-hydroxy-6-hydroxymethyl-7,8-dihydropteridine + glycolaldehyde  (cytosol)
   Genes: 1157380.3.292_7.peg

14. 2-amino-4-hydroxy-6-hydroxymethyldihydropteridine diphosphokinase, EC 2.7.6.3
   2-Amino-4-hydroxy-6-hydroxymethyl-7,8-dihydropteridine + ATP → 2-Amino-4-hydroxy-6-hydroxymethyl-7,8-dihydropteridine diphosphate + AMP + H+  (cytosol)
   Genes: 1157380.3.291.peg

15. Meso-diaminopimelate D-dehydrogenase, EC 1.4.1.16
   meso-2,6-Diaminoheptanedioate + H2O + NADP+ ⇌ H+ + L-2-Amino-6-oxopimelate + NADPH + Ammonium  (cytosol)
   Genes: 1157380.3.1761.peg

16. 5-Formethyltetrahydrofolate Cyclo-Ligase, EC 6.3.3.2
   5-formyltetrahydrofolate(2-) + ATP → ADP + 5,10-Methenyltetrahydrofolate + phosphate  (cytosol)
   Genes: SO3_RS19325

17. Methylenetetrahydrofolate Dehydrogenase (NADP), EC 1.5.1.5
   5,10-Methylenetetrahydrofolate + NADP+ ⇌ 5,10-Methenyltetrahydrofolate + NADPH  (cytosol)
   Genes: SO3_RS11015 and SO3_RS11015

18. methylenetetrahydrofolate reductase NADPH2, EC 1.5.1.20
   5-Methyltetrahydrofolate + NADP+ ⇌ 2 H+ + 5,10-Methylenetetrahydrofolate + NADPH  (cytosol)

19. GTP 7, 8-8, 9-Dihydrolase, EC 3.5.4.16
   GTP + H2O → Formamidopyrimidine nucleoside triphosphate  (cytosol)
   Genes: SO3_RS05450

20. Formamidopyrimidine Nucleoside Triphosphate 7, 8-8, 9-Dihydrolase, EC 3.5.4.16
   Formamidopyrimidine nucleoside triphosphate + H2O → 2,5-Diaminopyrimidine nucleoside triphosphate + Formate + H+  (cytosol)
   Genes: SO3_RS05450

21. GTP 7, 8-8, 9-Dihydrolase, EC 3.5.4.16
   2,5-Diaminopyrimidine nucleoside triphosphate → 2,5-Diamino-6-(5-triphosphoryl-3,4-trihydroxy-2-oxopentyl)- amino-4-oxopyrimidine  (cytosol)
   Genes: SO3_RS05450

22. 2-Amino-4-Hydroxy-6- (Erythro-1, 2, 3-Trihydroxypropyl) Dihydropteridine Triphosphate 7, 8-8, 9-Dihydrolase, EC 3.5.4.16
   7,8-dihydroneopterin 3-triphosphate(4-) + H2O → 2,5-Diamino-6-(5-triphosphoryl-3,4-trihydroxy-2-oxopentyl)- amino-4-oxopyrimidine  (cytosol)
   Genes: SO3_RS05450